A KEGG organism pathway
Organism: Paenibacillus sp. FSL P4-0081 (Prokaryotes > Bacteria > Bacilli > Paenibacillus)
Derived from the reference map by orthology, which does not show that the pathway is active here.

Reaction sequence 1
1. Pyruvate + Thiamin diphosphate => 2-(alpha-Hydroxyethyl)thiamine diphosphate. Pyruvate + Thiamin diphosphate <=> 2-(alpha-Hydroxyethyl)thiamine diphosphate + CO2 (R00014, EC 1.2.4.1). Catalysed by pyruvate dehydrogenase E1 component subunit alpha: P40081_20560; pyruvate dehydrogenase E1 component subunit beta: P40081_20555.
2. 2-(alpha-Hydroxyethyl)thiamine diphosphate + Enzyme N6-(lipoyl)lysine <=> [Dihydrolipoyllysine-residue acetyltransferase] S-acetyldihydrolipoyllysine + Thiamin diphosphate (R03270, EC 1.2.4.1). Catalysed by pyruvate dehydrogenase E1 component subunit alpha: P40081_20560; pyruvate dehydrogenase E1 component subunit beta: P40081_20555.
3. [Dihydrolipoyllysine-residue acetyltransferase] S-acetyldihydrolipoyllysine <=> Acetyl-CoA + Enzyme N6-(dihydrolipoyl)lysine. Acetyl-CoA + Enzyme N6-(dihydrolipoyl)lysine <=> CoA + [Dihydrolipoyllysine-residue acetyltransferase] S-acetyldihydrolipoyllysine (R02569, EC 2.3.1.12). Catalysed by pyruvate dehydrogenase E2 component (dihydrolipoyllysine-residue acetyltransferase): P40081_20550.
* Alternative to steps 1-3: Pyruvate => Acetyl-CoA. Pyruvate + CoA + NAD+ <=> Acetyl-CoA + CO2 + NADH + H+ (R00209, EC 1.2.1.104). Catalysed by pyruvate dehydrogenase E1 component subunit alpha: P40081_20560; pyruvate dehydrogenase E1 component subunit beta: P40081_20555; dihydrolipoyl dehydrogenase: P40081_24380, P40081_20545; pyruvate dehydrogenase E2 component (dihydrolipoyllysine-residue acetyltransferase): P40081_20550. Alternatively: 2 Reduced ferredoxin + Acetyl-CoA + CO2 + 2 H+ <=> 2 Oxidized ferredoxin + Pyruvate + CoA (R01196, EC 1.2.7.1). Catalysed by pyruvate ferredoxin oxidoreductase alpha subunit: P40081_21025; pyruvate ferredoxin oxidoreductase gamma subunit: P40081_21030.
4. Enzyme N6-(dihydrolipoyl)lysine <=> Enzyme N6-(lipoyl)lysine. Enzyme N6-(dihydrolipoyl)lysine + NAD+ <=> Enzyme N6-(lipoyl)lysine + NADH + H+ (R07618, EC 1.8.1.4). Catalysed by dihydrolipoyl dehydrogenase: P40081_24380, P40081_20545.

Reaction sequence 2
1. Acetyl-CoA <=> Acetyl phosphate. Acetyl-CoA + Orthophosphate <=> CoA + Acetyl phosphate (R00230, EC 2.3.1.8). Catalysed by putative phosphotransacetylase: P40081_21460.
2. Acetyl phosphate <=> Acetate. ATP + Acetate <=> ADP + Acetyl phosphate (R00315, EC 2.7.2.1). Catalysed by acetate kinase: P40081_23460.

Reaction sequence 3
1. Phosphoenolpyruvate + CO2 => Oxaloacetate. Orthophosphate + Oxaloacetate <=> H2O + Phosphoenolpyruvate + CO2 (R00345, EC 4.1.1.31). Catalysed by phosphoenolpyruvate carboxylase: P40081_33730.
2. Oxaloacetate <=> (S)-Malate. (S)-Malate + NAD+ <=> Oxaloacetate + NADH + H+ (R00342, EC 1.1.1.37). Catalysed by malate dehydrogenase: P40081_11425.

Further reactions
* Phosphoenolpyruvate => Pyruvate. ATP + Pyruvate <=> ADP + Phosphoenolpyruvate (R00200, EC 2.7.1.40). Catalysed by pyruvate kinase: P40081_11380.
* Acetyl-CoA + Formate <=> Pyruvate. Acetyl-CoA + Formate <=> CoA + Pyruvate (R00212, EC 2.3.1.54). Catalysed by formate C-acetyltransferase: P40081_24785.
* Acetate <=> Acetyl adenylate. ATP + Acetate <=> Diphosphate + Acetyl adenylate (R00316, EC 6.2.1.1). Catalysed by acetyl-CoA synthetase: P40081_15725, P40081_04730.
* Acetyl adenylate <=> Acetyl-CoA. Acetyl adenylate + CoA <=> AMP + Acetyl-CoA (R00236, EC 6.2.1.1). Catalysed by acetyl-CoA synthetase: P40081_15725, P40081_04730.
* Acetyl-CoA => Acetoacetyl-CoA. 2 Acetyl-CoA <=> CoA + Acetoacetyl-CoA (R00238, EC 2.3.1.9). Catalysed by acetyl-CoA C-acetyltransferase: P40081_22450, P40081_30580, P40081_25255.
* Acetyl-CoA => (R)-2-Hydroxybutane-1,2,4-tricarboxylate. Acetyl-CoA + H2O + 2-Oxoglutarate <=> (R)-2-Hydroxybutane-1,2,4-tricarboxylate + CoA (R00271, EC 2.3.3.14). Catalysed by homocitrate synthase NifV: P40081_30915.
* (S)-Malate <=> Pyruvate. (S)-Malate + NAD+ <=> Pyruvate + CO2 + NADH + H+ (R00214, EC 1.1.1.38). Catalysed by malate dehydrogenase (oxaloacetate-decarboxylating): P40081_14335.
* Acetyl-CoA => Malonyl-CoA. ATP + Acetyl-CoA + HCO3- <=> ADP + Orthophosphate + Malonyl-CoA (R00742, EC 6.4.1.2). Catalysed by acetyl-CoA carboxylase, biotin carboxylase subunit: P40081_24595; acetyl-CoA carboxylase carboxyl transferase subunit alpha: P40081_11375; acetyl-CoA carboxylase carboxyl transferase subunit beta: P40081_11370; acetyl-CoA carboxylase biotin carboxyl carrier protein: P40081_24600.
* Acetyl-CoA <=> Acetate. Acetyl-CoA + Propanoate <=> Acetate + Propanoyl-CoA (R00928, EC 2.8.3.1). Catalysed by propionate CoA-transferase: P40081_26860.
* Acetyl-CoA => alpha-Isopropylmalate. alpha-Isopropylmalate + CoA <=> Acetyl-CoA + 3-Methyl-2-oxobutanoic acid + H2O (R01213, EC 2.3.3.13). Catalysed by 2-isopropylmalate synthase: P40081_07840, P40081_12840, P40081_06135.
* Phosphoenolpyruvate => Pyruvate. Nucleoside triphosphate + Pyruvate <=> NDP + Phosphoenolpyruvate (R02320, EC 2.7.1.40). Catalysed by pyruvate kinase: P40081_11380.
* (S)-Malate <=> Fumarate. (S)-Malate <=> Fumarate + H2O (R01082, EC 4.2.1.2). Catalysed by fumarate hydratase, class I: P40081_11480.
* (S)-Malate <=> Oxaloacetate. (S)-Malate + FAD <=> Oxaloacetate + FADH2 (R01257, EC 1.1.5.4). Catalysed by malate dehydrogenase (quinone): P40081_37055.
* (S)-Lactate <=> Pyruvate. (S)-Lactate + NAD+ <=> Pyruvate + NADH + H+ (R00703, EC 1.1.1.27). Catalysed by L-lactate dehydrogenase: P40081_20220, ldh (P40081_02530).
* Ethanol <=> Acetaldehyde. Ethanol + NADP+ <=> Acetaldehyde + NADPH + H+ (R00746, EC 1.1.1.2). Catalysed by alcohol dehydrogenase (NADP+): P40081_08520.
* Acetaldehyde <=> Acetyl-CoA. Acetaldehyde + CoA + NAD+ <=> Acetyl-CoA + NADH + H+ (R00228, EC 1.2.1.10). Catalysed by acetaldehyde dehydrogenase / alcohol dehydrogenase: P40081_24790.
* Acetaldehyde <=> Acetate. Acetaldehyde + NAD+ + H2O <=> Acetate + NADH + H+ (R00710, EC 1.2.1.3). Catalysed by aldehyde dehydrogenase (NAD+): P40081_18440, P40081_35935.
* Ethanol <=> Acetaldehyde. Ethanol + NAD+ <=> Acetaldehyde + NADH + H+ (R00754, EC 1.1.1.1). Catalysed by S-(hydroxymethyl)glutathione dehydrogenase / alcohol dehydrogenase: P40081_20080, P40081_21210; acetaldehyde dehydrogenase / alcohol dehydrogenase: P40081_24790.
* (R)-S-Lactoylglutathione => (R)-Lactate. (R)-S-Lactoylglutathione + H2O <=> Glutathione + (R)-Lactate (R01736, EC 3.1.2.6). Catalysed by hydroxyacylglutathione hydrolase: P40081_01815, P40081_32955.
* Methylglyoxal => Pyruvate. Methylglyoxal + NAD+ + H2O <=> Pyruvate + NADH + H+ (R00203, EC 1.2.1.22). Catalysed by lactaldehyde dehydrogenase / glycolaldehyde dehydrogenase: P40081_18520.
* Methylglyoxal <=> (S)-Lactaldehyde. (S)-Lactaldehyde + NADP+ <=> Methylglyoxal + NADPH + H+ (R02260, EC 1.1.1.283). Catalysed by methylglyoxal/glyoxal reductase: P40081_17895, P40081_36265, P40081_30825.
* (S)-Lactaldehyde => (S)-Lactate. (S)-Lactaldehyde + NAD+ + H2O <=> (S)-Lactate + NADH + H+ (R01446, EC 1.2.1.22). Catalysed by lactaldehyde dehydrogenase / glycolaldehyde dehydrogenase: P40081_18520.
* (R)-S-Lactoylglutathione <=> Methylglyoxal. (R)-S-Lactoylglutathione <=> Glutathione + Methylglyoxal (R02530, EC 4.4.1.5). Catalysed by lactoylglutathione lyase: P40081_36910, P40081_11665.

Compounds on the reference map, across all species
Pyruvate; Acetyl-CoA; Acetate; Oxaloacetate; Succinate; Formate; Thiamin diphosphate; Phosphoenolpyruvate; Malonyl-CoA; Acetaldehyde; Fumarate; (S)-Malate; (S)-Lactate; Acetyl phosphate; (R)-Lactate; Acetoacetyl-CoA; (S)-Lactaldehyde; Ethanol; Methylglyoxal; (R)-Lactaldehyde; (R)-2-Hydroxybutane-1,2,4-tricarboxylate; (R)-2-Ethylmalate; alpha-Isopropylmalate; Acetylenedicarboxylate; (R)-S-Lactoylglutathione; 2-Hydroxyethylenedicarboxylate; 2-(alpha-Hydroxyethyl)thiamine diphosphate; Acetyl adenylate; 2-Propylmalate; Enzyme N6-(lipoyl)lysine; Enzyme N6-(dihydrolipoyl)lysine; [Dihydrolipoyllysine-residue acetyltransferase] S-acetyldihydrolipoyllysine

This pathway is Pyruvate metabolism - Paenibacillus sp. FSL P4-0081.
KEGG pathway paen00620
Class: Metabolism > Carbohydrate metabolism

Modules complete in this genome
* Phosphate acetyltransferase-acetate kinase pathway, acetyl-CoA => acetate (M00579)
* CAM (Crassulacean acid metabolism), dark (M00168)
* Pyruvate oxidation, pyruvate => acetyl-CoA (M00307)

Related pathways
* Glycolysis / Gluconeogenesis; Citrate cycle (TCA cycle); Fatty acid biosynthesis; Alanine, aspartate and glutamate metabolism; Glycine, serine and threonine metabolism; Valine, leucine and isoleucine biosynthesis; Lysine biosynthesis; Glyoxylate and dicarboxylate metabolism; Propanoate metabolism; Butanoate metabolism; Nicotinate and nicotinamide metabolism
